One subsystem of AGORA2 Staphylococcus epidermidis BCM HMP0060, a genome-scale metabolic model of Staphylococcus epidermidis BCM HMP0060, version 2.01: 3 reactions and 1 gene.

- 4-Hydroxymethylsalicylate + 2 H+ + NADH + O2 -> 4-Hydroxymethylcatechol + CO2 + H2O + NAD+ in the cytosol. salicylate,NADH:oxygen oxidoreductase (EC 1.14.13.1), encoded by HMPREF0789_RS08450.
- 2 H+ + m-Cresotic acid + NADH + O2 -> 4-Methylcatechol + CO2 + H2O + NAD+ in the cytosol. salicylate,NADH:oxygen oxidoreductase (EC 1.14.13.1), encoded by HMPREF0789_RS08450.
- 3-Methylsalicylate + 2 H+ + NADH + O2 -> 3-Methylcatechol + CO2 + H2O + NAD+ in the cytosol. salicylate,NADH:oxygen oxidoreductase (EC 1.14.13.1), encoded by HMPREF0789_RS08450.

Subsystem: Naphthalene degradation